# Sulfur cycle - Plantactinospora sp. BC1
KEGG pathway plab01320
Organism: Plantactinospora sp. BC1 (Prokaryotes > Bacteria > Actinomycetota > Plantactinospora)
Genes are placed on KEGG's reference pathway by orthology. The organism may not use every step.
Class: Pathway map

[Assimilatory sulfate reduction, sulfate => H2S (module M00176, partly present)]
1) Sulfate => Adenylyl sulfate. ATP + Sulfate <=> Diphosphate + Adenylyl sulfate (R00529, EC 2.7.7.4). Catalysed by sulfate adenylyltransferase subunit 1: C6361_12335; sulfate adenylyltransferase subunit 2: C6361_12330; sulfate adenylyltransferase: cysC (C6361_33275).
2) Adenylyl sulfate => 3'-Phosphoadenylyl sulfate. Reaction R00509. No gene is listed for this step.
3) 3'-Phosphoadenylyl sulfate => Sulfite. Thioredoxin + 3'-Phosphoadenylyl sulfate <=> Thioredoxin disulfide + Sulfite + Adenosine 3',5'-bisphosphate (R02021, EC 1.8.4.8). Catalysed by phosphoadenosine phosphosulfate reductase: C6361_14420.
4) Sulfite => Hydrogen sulfide. Hydrogen sulfide + 6 Oxidized ferredoxin + 3 H2O <=> Sulfite + 6 Reduced ferredoxin + 6 H+ (R00859, EC 1.8.7.1). Catalysed by sulfite reductase (ferredoxin): C6361_14425.
